A KEGG organism pathway
Organism: Thauera sp. JM12B12 (Prokaryotes > Bacteria > Betaproteobacteria > Thauera)
Projected from a reference pathway through KEGG orthologs, so not all of it need apply to this organism.
Only part of this genome's gene assignments is listed here.

Interactions and regulation (reference wiring, genes placed by orthology)
* Cobamide coenzyme activates scpA.

Genes
* scpA (AAG895_04450): methylmalonyl-CoA mutase [K01847; EC 5.4.99.2]

This pathway is Cobalamin transport and metabolism - Thauera sp. JM12B12.
KEGG pathway thaj04980
Class: Organismal Systems > Digestive system
